Drug metabolism in Escherichia coli MS 78 1
Subsystem of AGORA2 Escherichia coli MS 78 1, a genome-scale metabolic model of Escherichia coli MS 78 1, version 2.01. It holds 185 reactions and 4 genes.

- 1-hydroxy S-ibuprofen-glucuronide + Water -> 1-hydroxy S-ibuprofen + D-glucuronate + proton in the cytosol. 1-hydroxy S-ibuprofen beta-glucuronidase, encoded by 749532.3.3803_56.peg.
- 1-OH-midazolam-glucuronide + Water -> 1-OH-midazolam + D-glucuronate in the cytosol. 1-OH-midazolam-glucuronide beta-glucuronidase, encoded by 749532.3.3803_56.peg.
- 2-hydroxy-atorvastatin-acyl-glucuronide + Water -> 2-hydroxy-atorvastatin-acid / ortho-hydroxy-atorvastatin acid + D-glucuronate + proton in the cytosol. 2-hydroxy-atorvastatin-acyl-glucuronide beta-glucuronidase, encoded by 749532.3.3803_56.peg.
- 2-hydroxy-atorvastatin-lactone-glucuronide + Water -> 2-hydroxy-atorvastatin-lactone / ortho-hydroxy-atorvastatin lactone + D-glucuronate in the cytosol. 2-hydroxy-atorvastatin-lactone-glucuronide beta-glucuronidase, encoded by 749532.3.3803_56.peg.
- 2-hydroxy S-ibuprofen-glucuronide + Water -> 2-hydroxy-S-ibuprofen + D-glucuronate + proton in the cytosol. 2-hydroxy-S-ibuprofen beta-glucuronidase, encoded by 749532.3.3803_56.peg.
- 2-Hydroxy Carbamazepine Glucuronide + Water -> 2-Hydroxycarbamazepine + D-glucuronate in the cytosol. 2-Hydroxy Carbamazepine Glucuronide beta-glucuronidase, encoded by 749532.3.3803_56.peg.
- 2-Hydroxymetronidazole Glucuronide + Water -> 2-Hydroxymetronidazole + D-glucuronate in the cytosol. 2-Hydroxymetronidazole Glucuronide beta-glucuronidase, encoded by 749532.3.3803_56.peg.
- 3-hydroxy S-ibuprofen-glucuronide + Water -> 3-hydroxy S-ibuprofen + D-glucuronate + proton in the cytosol. 3-hydroxy S-ibuprofen beta-glucuronidase, encoded by 749532.3.3803_56.peg.
- 3-Hydroxy Carbamazepine Glucuronide + Water -> 3-Hydroxycarbamazepine + D-glucuronate in the cytosol. 3-Hydroxy Carbamazepine Glucuronide beta-glucuronidase, encoded by 749532.3.3803_56.peg.
- 3-Hydroxydesloratadine Glucuronide + Water -> 3-Hydroxydesloratadine + D-glucuronate in the cytosol. 3-Hydroxydesloratadine Glucuronide beta-glucuronidase, encoded by 749532.3.3803_56.peg.
- 3-Hydroxy N-Desethylamiodarone Glucuronide (3-Hydroxy_MDEA_Glc) (M15) + Water -> 3-Hydroxy N-Desethylamiodarone (3-Hydroxy_MDEA) (M8) + D-glucuronate in the cytosol. 3-Hydroxy N-Desethylamiodarone Glucuronide (3-Hydroxy_MDEA_Glc) (M15) beta-glucuronidase, encoded by 749532.3.3803_56.peg.
- 3-Hydroxymorphinan O-Glucuronide + Water -> 3-Hydroxymorphinan + D-glucuronate in the cytosol. 3-Hydroxymorphinan O-Glucuronide beta-glucuronidase, encoded by 749532.3.3803_56.peg.
- 4-Dehydroxytempol 1-O-Glucuronide + Water -> 4-Dehydroxytempol + D-glucuronate + proton in the cytosol. 4-Dehydroxytempol 1-O-Glucuronide beta-glucuronidase, encoded by 749532.3.3803_56.peg.
- 4-OH-midazolam-glucuronide + Water -> 4-OH-midazolam + D-glucuronate in the cytosol. 4-OH-midazolam-glucuronide beta-glucuronidase, encoded by 749532.3.3803_56.peg.
- 4-Hydroxydiclofenac Glucuronide + Water -> 4-Hydroxydiclofenac + D-glucuronate + proton in the cytosol. 4-Hydroxydiclofenac Glucuronide beta-glucuronidase, encoded by 749532.3.3803_56.peg.
- 4-Hydroxybenzyl Ketoprofen Glucuronide + Water -> 4-Hydroxybenzyl Ketoprofen + D-glucuronate + proton in the cytosol. 4-Hydroxybenzyl Ketoprofen Glucuronide beta-glucuronidase, encoded by 749532.3.3803_56.peg.
- 4-Hydroxy Levamisole Glucuronide + Water -> 4-Hydroxy Levamisole (M1) + D-glucuronate in the cytosol. 4-Hydroxy Levamisole Glucuronide beta-glucuronidase, encoded by 749532.3.3803_56.peg.
- 4-Hydroxymethamphetamine Glucuronide + Water -> 4-Hydroxymethamphetamine + D-glucuronate + proton in the cytosol. 4-Hydroxymethamphetamine Glucuronide beta-glucuronidase, encoded by 749532.3.3803_56.peg.
- 4-Hydroxypropranolol Glucuronide + Water -> 4-Hydroxypropanolol + D-glucuronate in the cytosol. 4-Hydroxypropranolol Glucuronide beta-glucuronidase, encoded by 749532.3.3803_56.peg.
- 4-Hydroxy Triazolam Glucuronide + Water -> 4-Hydroxytriazolam + D-glucuronate in the cytosol. 4-Hydroxy Triazolam Glucuronide beta-glucuronidase, encoded by 749532.3.3803_56.peg.
- 4-Hydroxyvoriconazole Glucuronide + Water -> 4-Hydroxyvoriconazole + D-glucuronate + proton in the cytosol. 4-Hydroxyvoriconazole Glucuronide beta-glucuronidase, encoded by 749532.3.3803_56.peg.
- 5,6-Dihydro-5-fluorouracil + Nicotinamide adenine dinucleotide phosphate <-> 5-Fluorouracil + proton + Nicotinamide adenine dinucleotide phosphate - reduced in the cytosol. Dihydrouracil Dehydrogenase (NADP) (5,6-dihydro-fluorouracil), encoded by 749532.3.3426_36.peg.
- 5-hydroxy-fluvastatin-glucuronide + Water -> 5-hydroxy-fluvastatin + D-glucuronate in the cytosol. 5-hydroxy-fluvastatin-glucuronide beta-glucuronidase, encoded by 749532.3.3803_56.peg.
- 5-Hydroxy-Sulfapyridine-O-Glucuronide + Water -> 5-Hydroxy-Sulfapyridine + D-glucuronate + proton in the cytosol. 5-Hydroxy-Sulfapyridine-O-Glucuronide beta-glucuronidase, encoded by 749532.3.3803_56.peg.
- 6-beta-OH-gliclazide-glucuronide + Water -> 6-beta-OH-gliclazide + D-glucuronate in the cytosol. 6-beta-OH-gliclazide-glucuronide beta-glucuronidase, encoded by 749532.3.3803_56.peg.
- 6-hydroxy-fluvastatin-glucuronide + Water -> 6-hydroxy-fluvastatin + D-glucuronate in the cytosol. 6-hydroxy-fluvastatin-glucuronide beta-glucuronidase, encoded by 749532.3.3803_56.peg.
- 7-beta-OH-gliclazide-glucuronide + Water -> 7-beta-OH-gliclazide + D-glucuronate in the cytosol. 7-beta-OH-gliclazide beta-glucuronidase, encoded by 749532.3.3803_56.peg.
- 7-hydroxy-Efavirenz Glucuronide + Water -> 7-hydroxy-Efavirenz + D-glucuronate + proton in the cytosol. 7-hydroxy-Efavirenz Glucuronide beta-glucuronidase, encoded by 749532.3.3803_56.peg.
- 8,14-Dihydroxyefavirenz Glucuronide + Water -> 8,14-Dihydroxyefavirenz + D-glucuronate + proton in the cytosol. 8 14-Dihydroxyefavirenz Glucuronide beta-glucuronidase, encoded by 749532.3.3803_56.peg.
- 8-hydroxy-Efavirenz Glucuronide + Water -> 8-hydroxy-Efavirenz + D-glucuronate + proton in the cytosol. 8-hydroxy-Efavirenz Glucuronide beta-glucuronidase, encoded by 749532.3.3803_56.peg.
- 5-Aminosalicylic Acid (Mesalamine) + Acetyl-CoA -> N-Acetyl-5-Aminosalicylic Acid + Coenzyme A in the cytosol. 5-aminosalicylic acid acetylation, encoded by 749532.3.208_48.peg.
- Acetaminophen glucuronide + Water -> acetaminophen/ paracetamol + D-glucuronate in the cytosol. Acetaminophen glucuronide beta-glucuronidase, encoded by 749532.3.3803_56.peg.
- Acetaminophen Glucuronide + Water -> acetaminophen/ paracetamol + D-glucuronate in the cytosol. Acetaminophen Glucuronide beta-glucuronidase, encoded by 749532.3.3803_56.peg.
- Acetyl 4-Aminobenzoylglycine Glucuronide + Water -> Acetyl 4-Aminobenzoylglycine + D-glucuronate in the cytosol. Acetyl 4-Aminobenzoylglycine Glucuronide beta-glucuronidase, encoded by 749532.3.3803_56.peg.
- O2 [periplasm] + R788 (Fostamatinib) [periplasm] -> Carbon dioxide [periplasm] + proton [cytosol] + hydrogenphosphate [cytosol] + R406 [periplasm]. Glycerone Phosphate Phosphohydrolase (Fostamatinib), periplasmatic, no gene assigned.
- 4-Hydroxyalprazolam Glucuronide + Water -> 4-Hydroxyalprazolam + D-glucuronate in the cytosol. 4-Hydroxyalprazolam Glucuronide beta-glucuronidase, encoded by 749532.3.3803_56.peg.
- Alpha-Hydroxyalprazolam Glucuronide + Water -> Alpha-Hydroxyalprazolam + D-glucuronate in the cytosol. Alpha-Hydroxyalprazolam Glucuronide beta-glucuronidase, encoded by 749532.3.3803_56.peg.
- Desmethylalfentanil Glucuronide (AM14 Glucuronide) + Water -> Desmethylalfentanil (AM14) + D-glucuronate + proton in the cytosol. Desmethylalfentanil Glucuronide (AM14 Glucuronide) beta-glucuronidase, encoded by 749532.3.3803_56.peg.
- AM1c-glucuronide (cyclosporine) + Water -> AM1c (cyclosporine) + D-glucuronate in the cytosol. AM1c-glucuronide (cyclosporine) beta-glucuronidase, encoded by 749532.3.3803_56.peg.
- N-(4-Hydroxyphenyl)Propanamide Glucuronide (AM5 Glucuronide) + Water -> N-(4-Hydroxyphenyl)Propanamide (AM5) + D-glucuronate + proton in the cytosol. N-(4-Hydroxyphenyl)Propanamide Glucuronide (AM5 Glucuronide) beta-glucuronidase, encoded by 749532.3.3803_56.peg.
- Desmethylnoralfentanil Glucuronide (AM6 Glucuronide) + Water -> Desmethylnoralfentanil (AM6) + D-glucuronate + proton in the cytosol. Desmethylnoralfentanil Glucuronide (AM6 Glucuronide) beta-glucuronidase, encoded by 749532.3.3803_56.peg.
- Carboxylamiodarone Glucuronide (M19) + Water -> Carboxylamiodarone (M12) + D-glucuronate + proton in the cytosol. Carboxylamiodarone Glucuronide (M19) beta-glucuronidase, encoded by 749532.3.3803_56.peg.
- Amiodarone Glucuronide (M16) + Water -> Amiodarone + D-glucuronate + proton in the cytosol. Amiodarone Glucuronide (M16) beta-glucuronidase, encoded by 749532.3.3803_56.peg.
- Amantadine M6 Glucuronide + Water -> Oxidation Product Of M3 M6 + D-glucuronate in the cytosol. Amantadine M6 Glucuronide beta-glucuronidase, encoded by 749532.3.3803_56.peg.
- 4-Aminobenzoylglycine Glucuronide + Water -> 4-Aminobenzoylglycine + D-glucuronate in the cytosol. 4-Aminobenzoylglycine Glucuronide beta-glucuronidase, encoded by 749532.3.3803_56.peg.
- atorvastatin-acyl-glucuronide / G2 -> atorvastatin-lactone + D-glucuronate in the cytosol. atorvastatin-acyl-glucuronide / G2 beta-glucuronidase, encoded by 749532.3.3803_56.peg.
- atorvastatin-ether-glucuronide -G1 + 2 Water -> atorvastatin-acid + 2 D-glucuronate in the cytosol. atorvastatin-ether-glucuronide -G1 beta-glucuronidase, encoded by 749532.3.3803_56.peg.
- atorvastatin-lactone-ether-glucuronide / G3 + Water -> atorvastatin-lactone + D-glucuronate in the cytosol. atorvastatin-lactone-ether-glucuronide / G3 beta-glucuronidase, encoded by 749532.3.3803_56.peg.
- Bis-(P-Hydroxy-Phenyl)-Pyridyl-2-Methane Glucuronide + Water -> (Bis-(P-Hydroxyphenyl)-Pyridyl-2-Methane + D-glucuronate + proton in the cytosol. Bis-(P-Hydroxy-Phenyl)-Pyridyl-2-Methane Glucuronide beta-glucuronidase, encoded by 749532.3.3803_56.peg.
- BILR M10 + Water -> BILR 355 + D-glucuronate + proton in the cytosol. BILR M10 beta-glucuronidase, encoded by 749532.3.3803_56.peg.
- BILR M12 + Water -> BILR M7 + D-glucuronate + proton in the cytosol. BILR M12 beta-glucuronidase, encoded by 749532.3.3803_56.peg.
- BILR M15 + Water -> BILR M14 + D-glucuronate + proton in the cytosol. BILR M15 beta-glucuronidase, encoded by 749532.3.3803_56.peg.
- BILR M16 + Water -> BILR 355 + D-glucuronate + proton in the cytosol. BILR M16 beta-glucuronidase, encoded by 749532.3.3803_56.peg.
- Bosentan Glucuronide + Water -> Bosentan + D-glucuronate + proton in the cytosol. Bosentan Glucuronide beta-glucuronidase, encoded by 749532.3.3803_56.peg.
- Benzoic Acid Glucuronide + Water -> benzoate + D-glucuronate + proton in the cytosol. Benzoic Acid Glucuronide beta-glucuronidase, encoded by 749532.3.3803_56.peg.
- Chloramphenicol [periplasm] + proton [cytosol] + Nicotinamide adenine dinucleotide phosphate - reduced [cytosol] <-> Water [cytosol] + Nicotinamide adenine dinucleotide phosphate [cytosol] + Nitrosochloramphenicol [periplasm]. Chloramphenicol Microbiota nitroreduction, periplasmatic, no gene assigned.
- S-carboxy ibuprofen glucuronide + Water -> S-carboxy ibuprofen + D-glucuronate + proton in the cytosol. S-carboxy ibuprofen beta-glucuronidase, encoded by 749532.3.3803_56.peg.
- Carbamazepine Glucuronide + Water -> Carbamazepine + D-glucuronate in the cytosol. Carbamazepine Glucuronide beta-glucuronidase, encoded by 749532.3.3803_56.peg.
- 4 proton [cytosol] + 0.5 O2 [cytosol] + Ubiquinol-8 [cytosol] -> Water [cytosol] + 4 proton [periplasm] + Ubiquinone-8 [cytosol]. Cytochrome Cbb3 oxidase (Ubiquinol), periplasmatic, no gene assigned.
- CD6168 Glucuronide + Water -> CD6168 + D-glucuronate + 2 proton in the cytosol. CD6168 Glucuronide beta-glucuronidase, encoded by 749532.3.3803_56.peg.
- Chloramphenicol 3-Glucuronide + Water -> Chloramphenicol + D-glucuronate in the cytosol. Chloramphenicol 3-Glucuronide beta-glucuronidase, encoded by 749532.3.3803_56.peg.
- Carboxycelecoxib Glucuronide + Water -> Carboxycelecoxib + D-glucuronate + proton in the cytosol. Carboxycelecoxib Glucuronide beta-glucuronidase, encoded by 749532.3.3803_56.peg.
- Celecoxib Glucuronide + Water -> Celecoxib + D-glucuronate in the cytosol. Celecoxib Glucuronide beta-glucuronidase, encoded by 749532.3.3803_56.peg.
- Clopidogrel Acyl-Beta-D-Glucuronide + Water -> Clopidogrel Carboxylic Acid + D-glucuronate in the cytosol. Clopidogrel Acyl-Beta-D-Glucuronide beta-glucuronidase, encoded by 749532.3.3803_56.peg.
- cerivastatin-M1-glucuronide + Water -> cerivastatin-M1 + D-glucuronate in the cytosol. cerivastatin-M1-glucuronide beta-glucuronidase, encoded by 749532.3.3803_56.peg.
- cerivastatin-M23-glucuronide + Water -> cerivastatin-M23 + D-glucuronate in the cytosol. cerivastatin-M23-glucuronide beta-glucuronidase, encoded by 749532.3.3803_56.peg.
- Clonazepam [periplasm] + 3 proton [cytosol] + 3 Nicotinamide adenine dinucleotide phosphate - reduced [cytosol] <-> 7-Aminoclonazepam [periplasm] + 2 Water [cytosol] + 3 Nicotinamide adenine dinucleotide phosphate [cytosol]. Clonazepam Microbiota nitroreduction, periplasmatic, no gene assigned.
- Deaminated Amiodarone Glucuronide (M14) + Water -> Deaminated Amiodarone (M5) + D-glucuronate in the cytosol. Deaminated Amiodarone Glucuronide (M14) beta-glucuronidase, encoded by 749532.3.3803_56.peg.
- Diclofenac Acyl Glucuronide + Water -> Diclofenac + D-glucuronate + proton in the cytosol. Diclofenac Acyl Glucuronide beta-glucuronidase, encoded by 749532.3.3803_56.peg.
- Di-N-Desethylamiodarone Glucuronide Conjugate (DDEA_Glc) + Water -> Di-N-Desethylamiodarone (DDEA) + D-glucuronate in the cytosol. Di-N-Desethylamiodarone Glucuronide Conjugate (DDEA_Glc) beta-glucuronidase, encoded by 749532.3.3803_56.peg.
- Desmethylastemozole Glucuronide + Water -> Desmethylastemizole + D-glucuronate in the cytosol. Desmethylastemozole Glucuronide beta-glucuronidase, encoded by 749532.3.3803_56.peg.
- Digoxin 16-Glucuronide + Water -> Digoxin + D-glucuronate + proton in the cytosol. Digoxin 16-Glucuronide beta-glucuronidase, encoded by 749532.3.3803_56.peg.
- Deleobuvir Glucuronide + Water -> Deleobuvir + D-glucuronate + 2 proton in the cytosol. Deleobuvir Glucuronide beta-glucuronidase, encoded by 749532.3.3803_56.peg.
- Donepezil Metabolite M11 + Water -> 6-O-Desmethyldonepezil + D-glucuronate in the cytosol. Donepezil Metabolite M11 beta-glucuronidase, encoded by 749532.3.3803_56.peg.
- Donepezil Metabolite M12 + Water -> 5-O-Desmethyl Donepezil + D-glucuronate in the cytosol. Donepezil Metabolite M12 beta-glucuronidase, encoded by 749532.3.3803_56.peg.
- Donepezil Metabolite M13 + Water -> Donepezil Metabolite M9 + D-glucuronate in the cytosol. Donepezil Metabolite M13 beta-glucuronidase, encoded by 749532.3.3803_56.peg.
- Donepezil Metabolite M14 + Water -> Donepezil Metabolite M9 + D-glucuronate in the cytosol. Donepezil Metabolite M14 beta-glucuronidase, encoded by 749532.3.3803_56.peg.
- Etravarine Dihydroxylated Glucuronide + Water -> Etravarine Dihydroxylated (M4, M5, M6) + D-glucuronate + proton in the cytosol. Etravarine Dihydroxylated Glucuronide beta-glucuronidase, encoded by 749532.3.3803_56.peg.
- Dihydroxyvoriconazole Glucuronide + Water -> Dihydroxyvoriconazole + D-glucuronate + proton in the cytosol. Dihydroxyvoriconazole Glucuronide beta-glucuronidase, encoded by 749532.3.3803_56.peg.
- Dextrorphan O-Glucuronide + Water -> Dextrorphan + D-glucuronate + proton in the cytosol. Dextrorphan O-Glucuronide beta-glucuronidase, encoded by 749532.3.3803_56.peg.
- Efavirenz Glucuronide + Water -> Efavirenz + D-glucuronate + proton in the cytosol. Efavirenz Glucuronide beta-glucuronidase, encoded by 749532.3.3803_56.peg.
- Eltrombopag Glucuronide (M2) + Water -> Eltrombopag + D-glucuronate + proton in the cytosol. Eltrombopag Glucuronide (M2) beta-glucuronidase, encoded by 749532.3.3803_56.peg.
- Eltrombopag M4 (Glucuronide Conjugate) + Water -> D-glucuronate + proton + Sb_Y (Intermediate Of M4) in the cytosol. Eltrombopag M4 (Glucuronide Conjugate) beta-glucuronidase, encoded by 749532.3.3803_56.peg.
- 17beta-estradiol 3-glucosiduronic acid + Water -> Estradiol c + D-glucuronate + proton in the cytosol. Estradiol-17-glucuronide beta-glucuronidase, encoded by 749532.3.3803_56.peg.
- 16-Glucuronide-estriol + Water -> Estriol c + D-glucuronate + proton in the cytosol. Estriol-16-glucuronide beta-glucuronidase, encoded by 749532.3.3803_56.peg.
- estrone 3-glucosiduronic acid + Water -> Estrone cytosol + D-glucuronate + proton in the cytosol. Estrone-3-glucuronide beta-glucuronidase, encoded by 749532.3.3803_56.peg.
- Ezetimibe Glucuronide + Water -> Ezetimibe + D-glucuronate in the cytosol. Ezetimibe Glucuronide beta-glucuronidase, encoded by 749532.3.3803_56.peg.
- 5-Fluorocytosine + Water + proton -> 5-Fluorouracil + Ammonium in the cytosol. Cytosine Deaminase (5-Fluorocytosine), encoded by 749532.3.4844.peg.
- 5-Fluorocytosine + Water + proton -> 5-Fluorouracil + Ammonium in the periplasm. Cytosine Deaminase (5-Fluorocytosine), periplasmatic, no gene assigned.
- fluvstatin-glucuronide + Water -> fluvastatin + D-glucuronate in the cytosol. fluvstatin-glucuronide beta-glucuronidase, encoded by 749532.3.3803_56.peg.
- des-isopropyl-dihydro-fluvastatin-tetranor-glucuronide + Water -> des-isopropyl-dihydro-fluvastatin-tetranor + D-glucuronate in the cytosol. des-isopropyl-dihydro-fluvastatin-tetranor-glucuronide beta-glucuronidase, encoded by 749532.3.3803_56.peg.
- Galantamine Glucuronide + Water -> D-glucuronate + Galantamine in the cytosol. Galantamine Glucuronide beta-glucuronidase, encoded by 749532.3.3803_56.peg.
- Gemfibrozil 1-O-Beta-Glucuronide + Water -> D-glucuronate + Gemfibrozil + proton in the cytosol. Gemfibrozil 1-O-Beta-Glucuronide beta-glucuronidase, encoded by 749532.3.3803_56.peg.
- M3 Glucuronide + Water -> D-glucuronate + Gemfibrozil M3 (Benzoic Acid Metabolite) + proton in the cytosol. M3 Glucuronide beta-glucuronidase, encoded by 749532.3.3803_56.peg.
- M2 Glucuronide + Water -> D-glucuronate + Gemfibrozil M2 (Benzyl Alcohol Metabolite) + proton in the cytosol. M2 Glucuronide beta-glucuronidase, encoded by 749532.3.3803_56.peg.
- M1 Glucuronide + Water -> D-glucuronate + Gemfibrozil M1 (4-Ring Hydroxylated Metabolite) + proton in the cytosol. M1 Glucuronide beta-glucuronidase, encoded by 749532.3.3803_56.peg.
- glucuronide-thiomethyl-acetaminophen conjugate + Water -> D-glucuronate + thiomethyl-conjugate-acetaminophen in the cytosol. glucuronide-thiomethyl-acetaminophen conjugate beta-glucuronidase, encoded by 749532.3.3803_56.peg.
- ATP [cytosol] + Water [cytosol] + potassium [periplasm] -> ADP [cytosol] + proton [periplasm] + potassium [cytosol] + hydrogenphosphate [cytosol]. H+/K+ Gastric/Non-Gastric P-ATPase And ABC ATPase, periplasmatic (EC 3.6.3.10, 3.6.3.12), no gene assigned.
- Water + Hesperetin 3,7-Diglucuronide -> D-glucuronate + Hesperetin 7-O-Glucuronide (Aglycone Of Hesperidin) in the cytosol. Hesperetin 3 7-Diglucuronide beta-glucuronidase, encoded by 749532.3.3803_56.peg.
- Water + Hesperetin 7-O-Glucuronide (Aglycone Of Hesperidin) -> D-glucuronate + Hesperetin in the cytosol. Hesperetin 7-O-Glucuronide (Aglycone Of Hesperidin) beta-glucuronidase, encoded by 749532.3.3803_56.peg.
- Water + Hesperetin 3,7-Diglucuronide -> D-glucuronate + Hesperetin 3-O-Glucuronide (Aglycone Of Hesperidin) in the cytosol. Hesperetin 3 7-Diglucuronide beta-glucuronidase, encoded by 749532.3.3803_56.peg.
- Water + Hesperetin 3-O-Glucuronide (Aglycone Of Hesperidin) -> D-glucuronate + Hesperetin in the cytosol. Hesperetin 3-O-Glucuronide (Aglycone Of Hesperidin) beta-glucuronidase, encoded by 749532.3.3803_56.peg.
- Water + Hesperetin 3-O-Glucuronide 7-Sulfate -> D-glucuronate + proton + Hesperetin 7-O-Sulfate in the cytosol. Hesperetin 3-O-Glucuronide 7-Sulfate beta-glucuronidase, encoded by 749532.3.3803_56.peg.
- Water + Hesperetin 7-O-Glucuronide 3-Sulfate -> D-glucuronate + proton + Hesperetin 3-O-Sulfate in the cytosol. Hesperetin 7-O-Glucuronide 3-Sulfate beta-glucuronidase, encoded by 749532.3.3803_56.peg.
- Water + ibuprofen acyl glucuronide -> D-glucuronate + proton + ibuprofen-S in the cytosol. ibuprofen acyl glucuronide beta-glucuronidase, encoded by 749532.3.3803_56.peg.
- Water + Indomethacin Glucuronide -> D-glucuronate + proton + Indomethacin in the cytosol. Indomethacin Glucuronide beta-glucuronidase, encoded by 749532.3.3803_56.peg.
- Water + Indanyl Glucuronide M1 -> D-glucuronate + proton + Indinavir in the cytosol. Indanyl Glucuronide M1 beta-glucuronidase, encoded by 749532.3.3803_56.peg.
- Acetyl-CoA + Isoniazid <-> N-Acetylisoniazid + Coenzyme A in the cytosol. 5-aminosalicylic acid acetylation, encoded by 749532.3.208_48.peg.
- Water + Isosorbide 5-Mononitrate 2-Beta-D-Glucuronide -> D-glucuronate + Isosorbide 5-Mononitrate in the cytosol. Isosorbide 5-Mononitrate 2-Beta-D-Glucuronide beta-glucuronidase, encoded by 749532.3.3803_56.peg.
- Water + Ketoprofen Glucuronide -> D-glucuronate + proton + Ketoprofen (2-(3-Benzoylphenyl)Propionic Acid) in the cytosol. Ketoprofen Glucuronide beta-glucuronidase, encoded by 749532.3.3803_56.peg.
- Water + Losartan-N1-glucuronide -> D-glucuronate + proton + Losartan in the cytosol. Losartan-N1-glucuronide beta-glucuronidase, encoded by 749532.3.3803_56.peg.
- Water + Losartan-M4 (glucuronide derivative) -> D-glucuronate + proton + Losartan-E3174/ losartan-M6 in the cytosol. Losartan-M4 (glucuronide derivative) beta-glucuronidase, encoded by 749532.3.3803_56.peg.
- Water + Losartan-N2-glucuronide / Losartan-M7 -> D-glucuronate + proton + Losartan in the cytosol. Losartan-N2-glucuronide / Losartan-M7 beta-glucuronidase, encoded by 749532.3.3803_56.peg.
- Water + Midazolam-Glucuronide -> D-glucuronate + proton + Midazolam in the cytosol. Midazolam-glucuronide beta-glucuronidase, encoded by 749532.3.3803_56.peg.
- Water + Midazolam Glucuronide -> D-glucuronate + Midazolam in the cytosol. Midazolam Glucuronide beta-glucuronidase, encoded by 749532.3.3803_56.peg.
- Water + Misonidazole Glucuronide -> D-glucuronate + Misonidazole in the cytosol. Misonidazole Glucuronide beta-glucuronidase, encoded by 749532.3.3803_56.peg.
- Water + Morphine 3-Glucuronide -> D-glucuronate + proton + Morphine in the cytosol. Morphine 3-Glucuronide beta-glucuronidase, encoded by 749532.3.3803_56.peg.
- Water + Morphine 6-Glucuronide -> D-glucuronate + proton + Morphine in the cytosol. Morphine 6-Glucuronide beta-glucuronidase, encoded by 749532.3.3803_56.peg.
- Water + Metronidazole Beta-D-Glucuronide -> D-glucuronate + Metronidazole in the cytosol. Metronidazole Beta-D-Glucuronide beta-glucuronidase, encoded by 749532.3.3803_56.peg.
- Water + Nisoldipine (M5) Glucuronide -> D-glucuronate + proton + Nisoldipine (M5) in the cytosol. Nisoldipine (M5) Glucuronide beta-glucuronidase, encoded by 749532.3.3803_56.peg.
- Water + proton + Norverapamil Glucuronide -> D-glucuronate + Norverapamil in the cytosol. Norverapamil Glucuronide beta-glucuronidase, encoded by 749532.3.3803_56.peg.
- Norverapamil [cytosol] -> Norverapamil [periplasm]. beta-glucuronidase reaction product export Norverapamil, periplasmatic, no gene assigned.
- 3 proton [periplasm] + 3 Nicotinamide adenine dinucleotide phosphate - reduced [cytosol] + Nitrazepam, Benzalin, Neozepam [periplasm] <-> 7-Amino Nitrozepam [periplasm] + 2 Water [periplasm] + 3 Nicotinamide adenine dinucleotide phosphate [cytosol]. Nitrazepam Microbiota nitroreduction, periplasmatic, no gene assigned.
- N-Hydroxylated Phenacetin Glucuronide + Water -> N-Hydroxylated Phenacetin + D-glucuronate in the cytosol. N-Hydroxylated Phenacetin Glucuronide beta-glucuronidase, encoded by 749532.3.3803_56.peg.
- Water + O-Desmethylepigalantamine Glucuronide -> D-glucuronate + O-Desmethylepigalantamine in the cytosol. O-Desmethylepigalantamine Glucuronide beta-glucuronidase, encoded by 749532.3.3803_56.peg.
- Water + O-Desmethylgalantamine Glucuronide -> D-glucuronate + O-Desmethylgalantamine in the cytosol. O-Desmethylgalantamine Glucuronide beta-glucuronidase, encoded by 749532.3.3803_56.peg.
- Water + Etravarine Monohydroxylated Glucuronide (M7) -> D-glucuronate + proton + Etravarine Monohydroxylated (M1, M2, M3) in the cytosol. Etravarine Monohydroxylated Glucuronide (M7) beta-glucuronidase, encoded by 749532.3.3803_56.peg.
- Water + Phenobarbital O-Glucuronide -> D-glucuronate + P-Hydroxyphenobarbital in the cytosol. Phenobarbital O-Glucuronide beta-glucuronidase, encoded by 749532.3.3803_56.peg.
- Water + 3-(3-Hydroxyphenyl)Propionate Glucuronide -> D-glucuronate + p-hydroxyphenylpropionic acid in the cytosol. 3-(3-Hydroxyphenyl)Propionate Glucuronide beta-glucuronidase, encoded by 749532.3.3803_56.peg.
- Water + Phenacetin Glucuronide -> N-Hydroxylated Phenacetin + D-glucuronate in the cytosol. Phenacetin Glucuronide beta-glucuronidase, encoded by 749532.3.3803_56.peg.
- Water + Probenecid Acyl Beta-D-Glucuronide -> D-glucuronate + proton + Probenecid in the cytosol. Probenecid Acyl Beta-D-Glucuronide beta-glucuronidase, encoded by 749532.3.3803_56.peg.
- Water + Prontosil Glucuronide -> D-glucuronate + Prontosil in the cytosol. Prontosil Glucuronide beta-glucuronidase, encoded by 749532.3.3803_56.peg.
- Water + Propranolol Glucuronide -> D-glucuronate + Propranolol in the cytosol. Propranolol Glucuronide beta-glucuronidase, encoded by 749532.3.3803_56.peg.
- Water + Paroxetine Mii Glucuronide -> D-glucuronate + proton + Paroxetine Mii in the cytosol. Paroxetine Mii Glucuronide beta-glucuronidase, encoded by 749532.3.3803_56.peg.
- Water + Paroxetine Mi Glucuronide -> D-glucuronate + proton + Paroxetine Mi in the cytosol. Paroxetine Mi Glucuronide beta-glucuronidase, encoded by 749532.3.3803_56.peg.
- 2 Water + pitavastatin-glucuronide -> 2 D-glucuronate + 2 proton + pitavastatin in the cytosol. pitavastatin-glucuronide beta-glucuronidase, encoded by 749532.3.3803_56.peg.
- Water + pravastatin glucuronide -> D-glucuronate + pravastatin in the cytosol. pravastatin glucuronide beta-glucuronidase, encoded by 749532.3.3803_56.peg.
- Water + Lactam N-Glucuronide Of R406 -> D-glucuronate + proton + R406 in the cytosol. Lactam N-Glucuronide Of R406 beta-glucuronidase, encoded by 749532.3.3803_56.peg.
- Water + Glucuronide R529 -> D-glucuronate + proton + R529 in the cytosol. Glucuronide R529 beta-glucuronidase, encoded by 749532.3.3803_56.peg.
- Water + regorafenib-N-ß-glucuronide -> D-glucuronate + proton + Regorafenib in the cytosol. Regorafenib-glucuronide beta-glucuronidase, encoded by 749532.3.3803_56.peg.
- Water + Repaglinide Acyl-Beta-D-Glucuronide -> D-glucuronate + proton + Repaglinide in the cytosol. Repaglinide Acyl-Beta-D-Glucuronide beta-glucuronidase, encoded by 749532.3.3803_56.peg.
- Water + SKF 104557 Carbamyl Glucuronide -> Carbon dioxide + D-glucuronate + proton + SKF 104557 (N-Despropyl Ropinirole) in the cytosol. SKF 104557 Carbamyl Glucuronide beta-glucuronidase, encoded by 749532.3.3803_56.peg.
- Water + SKF 96990 Glucuronide -> D-glucuronate + SKF 96990 in the cytosol. SKF 96990 Glucuronide beta-glucuronidase, encoded by 749532.3.3803_56.peg.
- Water + SKF 89124 Glucuronide -> D-glucuronate + Hydroxy Ropinirole in the cytosol. SKF 89124 Glucuronide beta-glucuronidase, encoded by 749532.3.3803_56.peg.
- 2 Water + rosuvastatin-glucuronide -> 2 D-glucuronate + 2 proton + rosuvastatin in the cytosol. rosuvastatin-glucuronide beta-glucuronidase, encoded by 749532.3.3803_56.peg.
- R-6-Hydroxywarfarin Glucuronate + Water -> R-6-Hydroxywarfarin + D-glucuronate + 2 proton in the cytosol. R-6-Hydroxywarfarin Glucuronate beta-glucuronidase, encoded by 749532.3.3803_56.peg.
- R-7-Hydroxy Warfarin Glucuronate + Water -> R-7-Hydroxywarfarin + D-glucuronate + 2 proton in the cytosol. R-7-Hydroxy Warfarin Glucuronate beta-glucuronidase, encoded by 749532.3.3803_56.peg.
- R-8-Hydroxywarfarin Glucuronate + Water -> R-8-Hydroxywarfarin + D-glucuronate + 2 proton in the cytosol. R-8-Hydroxywarfarin Glucuronate beta-glucuronidase, encoded by 749532.3.3803_56.peg.
- Water + SCH 488128 -> Ezetimibe + D-glucuronate in the cytosol. SCH 488128 beta-glucuronidase, encoded by 749532.3.3803_56.peg.
- Water + SCH 57871 Glucuronide -> D-glucuronate + SCH 57871 in the cytosol. SCH 57871 Glucuronide beta-glucuronidase, encoded by 749532.3.3803_56.peg.
- 2-Demethylmenaquinol 8 [cytosol] + selenate [periplasm] -> 2-Demethylmenaquinone 8 [cytosol] + Water [periplasm] + selenite [periplasm]. Selenate reductase (2-demethylmenaquinone), periplasmatic, no gene assigned.
- Menaquinol 8 [cytosol] + selenate [periplasm] -> Water [periplasm] + Menaquinone 8 [cytosol] + selenite [periplasm]. Selenate reductase (Menaquinol), periplasmatic, no gene assigned.
- Water + Nw 1689 Acyl Glucuronide -> D-glucuronate + proton + Nw 1689 (N-Dealkylated Safinamide) in the cytosol. Nw 1689 Acyl Glucuronide beta-glucuronidase, encoded by 749532.3.3803_56.peg.
- Water + Sulfathiazole Glucuronide -> D-glucuronate + Sulfathiazole in the cytosol. Sulfathiazole Glucuronide beta-glucuronidase, encoded by 749532.3.3803_56.peg.
- Water + simvastatin-acyl-glucuronide -> D-glucuronate + proton + simvastatin dihydroxy acid form in the cytosol. simvastatin-acyl-glucuronide beta-glucuronidase, encoded by 749532.3.3803_56.peg.
- Water + 2-Sulfamoylacetylphenol Glucuronide -> D-glucuronate + proton + 2-Sulfamoylacetylphenol in the cytosol. 2-Sulfamoylacetylphenol Glucuronide beta-glucuronidase, encoded by 749532.3.3803_56.peg.
- Water + SN38 glucuronide -> D-glucuronate + proton + SN-38 in the cytosol. SN38 glucuronide beta-glucuronidase, encoded by 749532.3.3803_56.peg.
- Water + Sulfinpyrazone Glucuronide -> D-glucuronate + Sulfinpyrazone in the cytosol. Sulfinpyrazone Glucuronide beta-glucuronidase, encoded by 749532.3.3803_56.peg.
- Water + Sulfinpyrazone Sulfone Glucuronide -> D-glucuronate + Sulfinpyrazone Sulfone in the cytosol. Sulfinpyrazone Sulfone Glucuronide beta-glucuronidase, encoded by 749532.3.3803_56.peg.
- Water + Sitagliptin M3 (Ether Glucuronide Conjugate Of A Hydroxylated Derivative) -> D-glucuronate + Sitagliptin in the cytosol. Sitagliptin M3 (Ether Glucuronide Conjugate Of A Hydroxylated Derivative) beta-glucuronidase, encoded by 749532.3.3803_56.peg.
- Water + proton + Sitagliptin M4 (N-Carbomyl Glucuronide Conjugate) -> Carbon dioxide + D-glucuronate + Sitagliptin in the cytosol. Sitagliptin M4 (N-Carbomyl Glucuronide Conjugate) beta-glucuronidase, encoded by 749532.3.3803_56.peg.
- S-4-Hydroxywarfarin Glucuronate + Water -> S-4-Hydroxywarfarin + D-glucuronate + 2 proton in the cytosol. S-4-Hydroxywarfarin Glucuronate beta-glucuronidase, encoded by 749532.3.3803_56.peg.
- S-6-Hydroxywarfarin Glucuronate + Water -> S-6-Hydroxywarfarin + D-glucuronate + 2 proton in the cytosol. S-6-Hydroxywarfarin Glucuronate beta-glucuronidase, encoded by 749532.3.3803_56.peg.
- Water + N-(2-Methyl-3-Chlorophenyl)-Anthranilic Acid -> D-glucuronate + proton + Tolfenamic Acid in the cytosol. N-(2-Methyl-3-Chlorophenyl)-Anthranilic Acid beta-glucuronidase, encoded by 749532.3.3803_56.peg.
- Water + Troglitazone Glucuronide -> D-glucuronate + Troglitazone in the cytosol. Troglitazone Glucuronide beta-glucuronidase, encoded by 749532.3.3803_56.peg.
- 2 proton [periplasm] + Nicotinamide adenine dinucleotide - reduced [cytosol] + Nicotinamide adenine dinucleotide phosphate [cytosol] -> 2 proton [cytosol] + Nicotinamide adenine dinucleotide [cytosol] + Nicotinamide adenine dinucleotide phosphate - reduced [cytosol]. NAD(P) transhydrogenase, periplasmatic (EC 1.6.1.1), no gene assigned.
- Water + N-(2-Hydroxymethyl-3-Chlorophenyl)-Anthranilic Acid -> D-glucuronate + proton + Tolfenamic Acid 2 in the cytosol. N-(2-Hydroxymethyl-3-Chlorophenyl)-Anthranilic Acid beta-glucuronidase, encoded by 749532.3.3803_56.peg.
- Water + N-(2-Hydroxymethyl-3-Chloro-4-Hydroxyphenyl)-Anthranilic Acid -> D-glucuronate + proton + Tolfenamic Acid 2A in the cytosol. N-(2-Hydroxymethyl-3-Chloro-4-Hydroxyphenyl)-Anthranilic Acid beta-glucuronidase, encoded by 749532.3.3803_56.peg.
- Water + N-(2-Formyl-3-Chlorophenyl) Anthranilic Acid -> D-glucuronate + proton + Tolfenamic Acid 3 in the cytosol. N-(2-Formyl-3-Chlorophenyl) Anthranilic Acid beta-glucuronidase, encoded by 749532.3.3803_56.peg.
- Water + Tolfenamic Acid M4A -> D-glucuronate + proton + Tolfenamic Acid 1A in the cytosol. Tolfenamic Acid M4A beta-glucuronidase, encoded by 749532.3.3803_56.peg.
- Water + N-(2-Methyl-3- Chloro-4-Hydroxyphenyl)-Anthranilic Acid -> D-glucuronate + proton + Tolfenamic Acid 1A in the cytosol. N-(2-Methyl-3- Chloro-4-Hydroxyphenyl)-Anthranilic Acid beta-glucuronidase, encoded by 749532.3.3803_56.peg.
- Water + Tolfenamic Acid M5A -> D-glucuronate + Tolfenamic Acid 1B in the cytosol. Tolfenamic Acid M5A beta-glucuronidase, encoded by 749532.3.3803_56.peg.
- Water + Tolfenamic Acid M5B -> D-glucuronate + N-(2-Methyl-3-Chloro-5-Hydroxyphenyl)-Anthranilic Acid in the cytosol. Tolfenamic Acid M5B beta-glucuronidase, encoded by 749532.3.3803_56.peg.
- Water + N-(2-Methyl-3-Chloro-5-Hydroxyphenyl)-Anthranilic Acid -> D-glucuronate + proton + Tolfenamic Acid 1B in the cytosol. N-(2-Methyl-3-Chloro-5-Hydroxyphenyl)-Anthranilic Acid beta-glucuronidase, encoded by 749532.3.3803_56.peg.
- Water + N-(2-Carboxy-3-Chlorophenyl)-Anthranilic Acid -> D-glucuronate + proton + Tolfenamic Acid 4 in the cytosol. N-(2-Carboxy-3-Chlorophenyl)-Anthranilic Acid beta-glucuronidase, encoded by 749532.3.3803_56.peg.
- Water + N-(2-Methyl-3-Chloro-4-Metoxyphenyl)-Anthranilic Acid -> D-glucuronate + proton + Tolfenamic Acid 1X in the cytosol. N-(2-Methyl-3-Chloro-4-Metoxyphenyl)-Anthranilic Acid beta-glucuronidase, encoded by 749532.3.3803_56.peg.
- Water + Telmisartan Glucuronide -> D-glucuronate + proton + Telmisartan in the cytosol. Telmisartan Glucuronide beta-glucuronidase, encoded by 749532.3.3803_56.peg.
- Water + Tolcapone N-Acetyl Amino Glucuronide -> D-glucuronate + Tolcapone N-Acetyl Amino Metabolite in the cytosol. Tolcapone N-Acetyl Amino Glucuronide beta-glucuronidase, encoded by 749532.3.3803_56.peg.
- Water + Tolcapone Amine Glucuronide -> D-glucuronate + Tolcapone Amine Derivative in the cytosol. Tolcapone Amine Glucuronide beta-glucuronidase, encoded by 749532.3.3803_56.peg.
- Water + Tolcapone 3-Beta-D-Glucuronide -> D-glucuronate + Tolcapone in the cytosol. Tolcapone 3-Beta-D-Glucuronide beta-glucuronidase, encoded by 749532.3.3803_56.peg.
- Water + Tempol 1-O-Glucuronide And 4-O-Glucoside -> D-glucuronate + proton + Tempol 4-O-Glucoside in the cytosol. Tempol 1-O-Glucuronide And 4-O-Glucoside beta-glucuronidase, encoded by 749532.3.3803_56.peg.
- Water + Tempol 4-O-Glucuronide -> D-glucuronate + proton + Tempol Hydroxylamine in the cytosol. Tempol 4-O-Glucuronide beta-glucuronidase, encoded by 749532.3.3803_56.peg.
- Water + thiomethyl-sulphoxide-acetaminophen-glucuronide -> D-glucuronate + thiomethyl-sulphoxide-conjugate-acetaminophen in the cytosol. thiomethyl-sulphoxide-acetaminophen-glucuronide beta-glucuronidase, encoded by 749532.3.3803_56.peg.
- 2 S-Adenosyl-L-homocysteine + Eltrombopag M3 (Glucuronide Conjugate) + 4 proton + 2 Nicotinamide adenine dinucleotide - reduced -> 2 S-Adenosyl-L-methionine + D-glucuronate + 2 Nicotinamide adenine dinucleotide + Sb-611855 (Intermediate Of M3) in the cytosol. Eltrombopag M3 (Glucuronide Conjugate) beta-glucuronidase, encoded by 749532.3.3803_56.peg.
- S-Adenosyl-L-methionine + glucuronide-conjugate of 3-methoxy-acetaminophen + Water -> 3-methoxy-acetaminophen + S-Adenosyl-L-homocysteine + D-glucuronate + proton in the cytosol. glucuronide-conjugate of 3-methoxy-acetaminophen beta-glucuronidase, encoded by 749532.3.3803_56.peg.

Genes: 749532.3.3803_56.peg, 749532.3.3426_36.peg, 749532.3.208_48.peg, 749532.3.4844.peg